One subsystem of Glutamicibacter_sp_S15_bc15_testmultiplegenomes (TheMEMOLab/SalmonMicrobialGenomeAtlas_SMGA), a genome-scale metabolic model of an organism or community that the file does not name: 3 reactions and 2 genes.

1. Dimethylallyltranstransferase, EC 2.5.1.1
   Dimethylallyl diphosphate + Isopentenyl diphosphate -> Geranyl diphosphate + Diphosphate  (cytosol)

2. Geranyltranstransferase, EC 2.5.1.10
   Geranyl diphosphate + Isopentenyl diphosphate -> Farnesyl diphosphate + Diphosphate  (cytosol)

3. Farnesyltranstransferase, EC 2.5.1.29
   Farnesyl diphosphate + Isopentenyl diphosphate -> 2-trans,6-trans,10-trans-geranylgeranyl diphosphate(3-) + Diphosphate  (cytosol)
   Genes: Glutamicibacter_sp._S15_bc15__testmultiplegenomes.RAST.CDS.2964 or Glutamicibacter_sp._S15_bc15__testmultiplegenomes.RAST.CDS.2086

Subsystem: Cholesterol metabolism